L-histidine degradation II in an organism or community that the file does not name
Subsystem of Mergem of draft translated to metanetx (mergem v1.1.0) (natJimenez/eukaryo_methods), a genome-scale metabolic model of an organism or community that the file does not name. It holds 3 reactions and 4 genes.
The model file names no subsystems; reactions are grouped by the subsystem or pathway that their identifiers have in BiGG, VMH, KEGG or MetaCyc, so a group may be only a fragment of its pathway.

- L-histidine -> ammonium + urocanate in the cytosol. histidase, encoded by gp_EGW__ZERO____EIGHT____THREE____EIGHT____TWO______FOUR____SIX______ONE__.
- urocanate + H2O -> 4-imidazolone-5-propanoate in the cytosol. urocanase, encoded by gp_EGV__NINE____SEVEN____SIX____NINE____EIGHT______FOUR____SIX______ONE__.
- 4-imidazolone-5-propanoate + H2O -> N-formimino-L-glutamate in the cytosol. imidazole propionase, encoded by gp_EGW__ZERO____EIGHT____THREE____EIGHT____THREE______FOUR____SIX______ONE__ or gp_EGW__ZERO____EIGHT____THREE____EIGHT____FOUR______FOUR____SIX______ONE__.

Genes: gp_EGW__ZERO____EIGHT____THREE____EIGHT____TWO______FOUR____SIX______ONE__, gp_EGW__ZERO____EIGHT____THREE____EIGHT____THREE______FOUR____SIX______ONE__, gp_EGW__ZERO____EIGHT____THREE____EIGHT____FOUR______FOUR____SIX______ONE__, gp_EGV__NINE____SEVEN____SIX____NINE____EIGHT______FOUR____SIX______ONE__